Genome-scale model of Yarrowia lipolytica W29 (yhong075-sketch/iyali26_gem): Transport, ER membrane
Organism: Yarrowia lipolytica
55 reactions.

- laurate [cytoplasm] ⇌ laurate [endosomal membrane]. laurate transport, cytoplasm-ER membrane, no gene assigned.
- myristate [cytoplasm] ⇌ myristate [endosomal membrane]. myristate transport, cytoplasm-ER membrane, no gene assigned.
- palmitate [cytoplasm] ⇌ palmitate [endosomal membrane]. palmitate transport, cytoplasm-ER membrane, no gene assigned.
- palmitoleate [cytoplasm] ⇌ palmitoleate [endosomal membrane]. palmitoleate transport, cytoplasm-ER membrane, no gene assigned.
- stearate [cytoplasm] ⇌ stearate [endosomal membrane]. stearate transport, cytoplasm-ER membrane, no gene assigned.
- oleate [cytoplasm] ⇌ oleate [endosomal membrane]. oleate transport, cytoplasm-ER membrane, no gene assigned.
- malonyl-CoA [cytoplasm] ⇌ malonyl-CoA [endosomal membrane]. malonyl-CoA transport, cytoplasm-ER membrane, no gene assigned. MetaNetX MNXR189578.
- lauroyl-CoA [cytoplasm] ⇌ lauroyl-CoA [endosomal membrane]. lauroyl-CoA transport, cytoplasm-ER membrane, no gene assigned.
- myristoyl-CoA [cytoplasm] ⇌ myristoyl-CoA [endosomal membrane]. myristoyl-CoA transport, cytoplasm-ER membrane, no gene assigned.
- palmitoyl-CoA [cytoplasm] ⇌ palmitoyl-CoA [endosomal membrane]. palmitoyl-CoA transport, cytoplasm-ER membrane, no gene assigned. MetaNetX MNXR188676.
- palmitoleoyl-CoA [cytoplasm] ⇌ palmitoleoyl-CoA [endosomal membrane]. palmitoleoyl-CoA transport, cytoplasm-ER membrane, no gene assigned.
- stearoyl-CoA [cytoplasm] ⇌ stearoyl-CoA [endosomal membrane]. stearoyl-CoA transport, cytoplasm-ER membrane (EC 3.6.3.47), no gene assigned. MetaNetX MNXR188872.
- oleoyl-CoA [cytoplasm] ⇌ oleoyl-CoA [endosomal membrane]. oleoyl-CoA transport, cytoplasm-ER membrane, no gene assigned.
- icosanoyl-CoA [cytoplasm] ⇌ icosanoyl-CoA [endosomal membrane]. icosanoyl-CoA transport, cytoplasm-ER membrane, no gene assigned.
- docosanoyl-CoA [cytoplasm] ⇌ docosanoyl-CoA [endosomal membrane]. docosanoyl-CoA transport, cytoplasm-ER membrane, no gene assigned.
- tetracosanoyl-CoA [cytoplasm] ⇌ tetracosanoyl-CoA [endosomal membrane]. tetracosanoyl-CoA transport, cytoplasm-ER membrane, no gene assigned. MetaNetX MNXR188325.
- hexacosanoyl-CoA [cytoplasm] ⇌ hexacosanoyl-CoA [endosomal membrane]. hexacosanoyl-CoA transport, cytoplasm-ER membrane, no gene assigned.
- H+_p+1 [cytoplasm] ⇌ H+_p+1 [endosomal membrane]. H+ transport, cytoplasm-ER membrane, no gene assigned. MetaNetX MNXR02.
- H2O [cytoplasm] ⇌ H2O [endosomal membrane]. H2O transport, cytoplasm-ER membrane, no gene assigned. Rhea 29667, 29668; MetaNetX MNXR98641.
- CO2 [cytoplasm] ⇌ CO2 [endosomal membrane]. CO2 transport, cytoplasm-ER membrane, no gene assigned. Rhea 74891, 74892; MetaNetX MNXR96810.
- CoA [cytoplasm] ⇌ CoA [endosomal membrane]. coenzyme A transport, cytoplasm-ER membrane, no gene assigned. MetaNetX MNXR96815.
- NADPH [cytoplasm] ⇌ NADPH [endosomal membrane]. NADPH transport, cytoplasm-ER membrane, no gene assigned. MetaNetX MNXR101894.
- NADP(+)_C21H28N7O17P3 [cytoplasm] ⇌ NADP(+)_C21H28N7O17P3 [endosomal membrane]. NADP(+) transport, cytoplasm-ER membrane, no gene assigned. MetaNetX MNXR101896.
- oxygen [cytoplasm] ⇌ oxygen [endosomal membrane]. O2 transport, cytoplasm-ER membrane, no gene assigned. MetaNetX MNXR102090.
- NADH [cytoplasm] ⇌ NADH [endosomal membrane]. NADH transport, cytoplasm-ER membrane, no gene assigned. MetaNetX MNXR101881.
- NAD [cytoplasm] ⇌ NAD [endosomal membrane]. NAD transport, cytoplasm-ER membrane, no gene assigned. Rhea 65408, 65409; MetaNetX MNXR101900.
- glycerol 3-phosphate [cytoplasm] ⇌ glycerol 3-phosphate [endosomal membrane]. glycerol 3-phosphate transport, cytoplasm-ER membrane, no gene assigned. Rhea 34967, 34968; MetaNetX MNXR100308.
- dihydroxyacetone phosphate [cytoplasm] ⇌ dihydroxyacetone phosphate [endosomal membrane]. dihydroxyacetone phosphate transport, cytoplasm-ER membrane, no gene assigned. MetaNetX MNXR97366.
- diphosphate [cytoplasm] ⇌ diphosphate [endosomal membrane]. diphosphate transport, cytoplasm-ER membrane, no gene assigned. MetaNetX MNXR103112.
- phosphate [cytoplasm] ⇌ phosphate [endosomal membrane]. phosphate transport, cytoplasm-ER membrane, no gene assigned. Rhea 32823, 32824; MetaNetX MNXR146072.
- CTP [cytoplasm] ⇌ CTP [endosomal membrane]. CTP transport, cytoplasm-ER membrane, no gene assigned. Rhea 73651, 73652; MetaNetX MNXR190852.
- CDP [cytoplasm] ⇌ CDP [endosomal membrane]. CDP transport, cytoplasm-ER membrane, no gene assigned. MetaNetX MNXR190804.
- CMP [cytoplasm] ⇌ CMP [endosomal membrane]. CMP transport, cytoplasm-ER membrane, no gene assigned. MetaNetX MNXR190820.
- CDP-ethanolamine [cytoplasm] ⇌ CDP-ethanolamine [endosomal membrane]. CDP-ethanolamine transport, cytoplasm-ER membrane, no gene assigned. MetaNetX MNXR189600.
- CDP-choline [cytoplasm] ⇌ CDP-choline [endosomal membrane]. CDP-choline transport, cytoplasm-ER membrane, no gene assigned. MetaNetX MNXR105436.
- ATP [cytoplasm] ⇌ ATP [endosomal membrane]. ATP transport, cytoplasm-ER membrane, no gene assigned. Rhea 75687, 75688; MetaNetX MNXR96140.
- AMP [cytoplasm] ⇌ AMP [endosomal membrane]. AMP transport, cytoplasm-ER membrane, no gene assigned. MetaNetX MNXR95830.
- L-serine [cytoplasm] ⇌ L-serine [endosomal membrane]. L-serine transport, cytoplasm-ER membrane, no gene assigned. Rhea 35031, 35032; MetaNetX MNXR104354.
- myo-inositol [cytoplasm] ⇌ myo-inositol [endosomal membrane]. myo-inositol transport, cytoplasm-ER membrane, no gene assigned. Rhea 32867, 32868; MetaNetX MNXR188269.
- S-adenosyl-L-methionine [cytoplasm] ⇌ S-adenosyl-L-methionine [endosomal membrane]. S-adenosyl-L-methionine transport, cytoplasm-ER membrane, no gene assigned. MetaNetX MNXR198603.
- S-adenosyl-L-homocysteine [cytoplasm] ⇌ S-adenosyl-L-homocysteine [endosomal membrane]. S-adenosyl-L-homocysteine transport, cytoplasm-ER membrane, no gene assigned. MetaNetX MNXR190623.
- episterol [cytoplasm] ⇌ episterol [endosomal membrane]. episterol transport, cytoplasm-ER membrane, no gene assigned. MetaNetX MNXR97944.
- fecosterol [cytoplasm] ⇌ fecosterol [endosomal membrane]. fecosterol transport, cytoplasm-ER membrane, no gene assigned. MetaNetX MNXR99529.
- lanosterol [cytoplasm] ⇌ lanosterol [endosomal membrane]. lanosterol transport, cytoplasm-ER membrane, no gene assigned. MetaNetX MNXR101014.
- ergosterol [cytoplasm] ⇌ ergosterol [endosomal membrane]. ergosterol transport, cytoplasm-ER membrane, no gene assigned. MetaNetX MNXR97950.
- zymosterol [cytoplasm] ⇌ zymosterol [endosomal membrane]. zymosterol transport, cytoplasm-ER membrane, no gene assigned. MetaNetX MNXR105285.
- sn-glycero-3-phosphocholine [endosomal membrane] ⇌ sn-glycero-3-phosphocholine [cytoplasm]. sn-glycero-3-phosphocholine transport, ER membrane-cytoplasm, no gene assigned.
- phosphatidyl-L-serine [endosomal membrane] ⇌ phosphatidyl-L-serine [cytoplasm]. phosphatidyl-L-serine transport, ER membrane-cytoplasm, no gene assigned.
- phosphatidylcholine [endosomal membrane] ⇌ phosphatidylcholine [cytoplasm]. phosphatidylcholine transport, ER membrane-cytoplasm, no gene assigned. MetaNetX MNXR156961.
- phosphatidylethanolamine [endosomal membrane] ⇌ phosphatidylethanolamine [cytoplasm]. phosphatidylethanolamine transport, ER membrane-cytoplasm, no gene assigned.
- triglyceride [endosomal membrane] ⇌ triglyceride [cytoplasm]. triglyceride transport, ER membrane-cytoplasm, no gene assigned. MetaNetX MNXR206954.
- diglyceride [cytoplasm] ⇌ diglyceride [endosomal membrane]. diglyceride transport, cytoplasm-ER membrane, no gene assigned.
- 1-phosphatidyl-1D-myo-inositol [cytoplasm] ⇌ 1-phosphatidyl-1D-myo-inositol [endosomal membrane]. 1-phosphatidyl-1D-myo-inositol transport, cytoplasm-ER membrane, no gene assigned. MetaNetX MNXR102336.
- linoleoyl-CoA [cytoplasm] ⇌ linoleoyl-CoA [endosomal membrane]. linoleoyl-CoA transport, cytoplasm-ER membrane, no gene assigned. MetaNetX MNXR104598.
- acylglycerone phosphate [endosomal membrane] ⇌ Glyceron phosphate [cytoplasm]. Glyceron phosphate transport, no gene assigned.